model (kaist-sbml/gem): Riboflavin metabolism
Organism: Streptomyces coelicolor A3(2)
10 reactions and 9 genes.

1. 3,4-Dihydroxy-2-butanone-4-phosphate synthase (DB4PS), EC 4.1.99.12
   D-Ribulose 5-phosphate => Formate + 3,4-dihydroxy-2-butanone 4-phosphate + H+  (cytoplasm)
   Genes: SCO1441

2. riboflavin synthase (RBFSa), EC 2.5.1.78, 2.5.1.9
   4-(1-D-Ribitylamino)-5-aminouracil + 3,4-dihydroxy-2-butanone 4-phosphate => Phosphate + 6,7-Dimethyl-8-(1-D-ribityl)lumazine + 2 H2O  (cytoplasm)
   Genes: SCO1440

3. riboflavin synthase (RBFSb), EC 2.5.1.9
   2 6,7-Dimethyl-8-(1-D-ribityl)lumazine => Riboflavin + 4-(1-D-Ribitylamino)-5-aminouracil  (cytoplasm)
   Genes: SCO1443

4. flavin reductase (FLVR), EC 1.5.1.30, 1.5.1.41
   Riboflavin + H+ + Nicotinamide adenine dinucleotide phosphate - reduced => Reduced riboflavin + Nicotinamide adenine dinucleotide phosphate  (cytoplasm)
   Genes: SCO6102

5. riboflavin kinase (RBFK), EC 2.7.1.26
   Riboflavin + ATP => ADP + FMN + H+  (cytoplasm)
   Genes: SCO5711

6. FMN adenylyltransferase (FMNAT), EC 2.7.7.2
   ATP + H+ + FMN => Diphosphate + Flavin adenine dinucleotide oxidized  (cytoplasm)
   Genes: SCO5711

7. GTP cyclohydrolase II (25drapp) (GTPCII2), EC 3.5.4.25
   GTP + 3 H2O => Diphosphate + Formate + 2 H+ + 2,5-Diamino-6-(ribosylamino)-4-(3H)-pyrimidinone 5'-phosphate  (cytoplasm)
   Genes: SCO1441 or SCO2687

8. diaminohydroxyphosphoribosylaminopryrimidine deaminase (25drapp) (DHPPDA2), EC 3.5.4.26
   H+ + H2O + 2,5-Diamino-6-(ribosylamino)-4-(3H)-pyrimidinone 5'-phosphate => 5-Amino-6-(5'-phosphoribosylamino)uracil + Ammonium  (cytoplasm)
   Genes: SCO2688

9. 5-amino-6-(5-phosphoribosylamino)uracil reductase (APRAUR), EC 1.1.1.193
   Nicotinamide adenine dinucleotide phosphate - reduced + H+ + 5-Amino-6-(5'-phosphoribosylamino)uracil => Nicotinamide adenine dinucleotide phosphate + 5-Amino-6-(5'-phosphoribitylamino)uracil  (cytoplasm)
   Genes: SCO2688 or SCO6058 or SCO4106

10. pyrimidine phosphatase (PMDPHT), EC 3.1.3.-, 3.1.3.104
   5-Amino-6-(5'-phosphoribitylamino)uracil + H2O => Phosphate + 4-(1-D-Ribitylamino)-5-aminouracil  (cytoplasm)

Genes: SCO2688, SCO6058, SCO4106, SCO1441, SCO6102, SCO5711, SCO2687, SCO1440, SCO1443